SRR9205921.asm1 (Gibbons-Lab/2021_microbiome_course_data): Methionine Metabolism
Organism: an organism or community that the file does not name
27 reactions and 20 genes.
The model file names no subsystems; reactions are grouped by the subsystem or pathway that their identifiers have in BiGG, VMH, KEGG or MetaCyc, so a group may be only a fragment of its pathway.

- 1,2-Dihydroxy-5-(methylthio)pent-1-en-3-one + O2 -> 4-Methylthio-2-oxobutanoate + Formate + H+ in the cytosol. Acireductone dioxygenase (EC 1.13.11.54), no gene assigned. Rhea 24504, 24505; KEGG R07364; MetaNetX MNXR95227.
- 4-Methylthio-2-oxobutanoate + L-Glutamate <-> 2-Oxoglutarate + H+ + L-Methionine in the cytosol. Methionine transaminase (EC 2.6.1.5, 2.6.1.57), encoded by k141_47_80. Rhea 25796, 25797; KEGG R07396; MetaNetX MNXR95923.
- ATP + H2O + L-Methionine -> S-Adenosyl-L-methionine + Phosphate + Diphosphate in the cytosol. Methionine adenosyltransferase (EC 2.5.1.6), encoded by k141_14_12. Rhea 21080, 21081; KEGG R00177; MetaNetX MNXR101407.
- S-Adenosyl-L-methionine + Cytosine <-> 5-Methylcytosine + S-Adenosyl-L-homocysteine + H+ in the cytosol. Cytosine 5 methyltransferase (EC 2.1.1.37), encoded by k141_77_32. MetaNetX MNXR97062.
- S-Adenosyl-L-homocysteine + H2O -> Adenine + S-Ribosyl-L-homocysteine in the cytosol. S-adenosylhomocysteine nucleosidase (EC 3.2.2.9), encoded by k141_131_119. Rhea 17805, 17806; KEGG R00194; MetaNetX MNXR95625.
- S-Adenosyl-L-homocysteine + H2O <-> Adenosine + L-Homocysteine in the cytosol. Adenosylhomocysteinase (EC 3.3.1.1), encoded by k141_69_238. Rhea 21708, 21709; KEGG R00192; MetaNetX MNXR95492.
- L-Homocysteine + L-Serine -> L-Cystathionine + H2O in the cytosol. Cystathionine beta synthase (EC 4.2.1.22), encoded by k141_49_8 or k141_69_37. Rhea 10112, 10113; KEGG R01290; MetaNetX MNXR97019.
- L-Cystathionine + H2O -> 2-Oxobutanoate + L-Cysteine + Ammonium in the cytosol. Cystathionine g lyase (EC 4.4.1.1), encoded by k141_66_87 or k141_79_43. Rhea 14005, 14006; KEGG R01001; MetaNetX MNXR97012.
- O Acetyl L homoserine + L-Cysteine <-> Acetate + L-Cystathionine + H+ in the cytosol. Metb1 (rev) (EC 2.5.1.48), encoded by k141_79_43. Rhea 30931, 30932; KEGG R03217; MetaNetX MNXR95637.
- Acetate + H+ + L-Homocysteine + Sulfite + Oxidized thioredoxin -> O Acetyl L homoserine + Reduced thioredoxin + Thiosulfate in the cytosol. HCYSS2, encoded by k141_66_87.
- O Acetyl L homoserine + Methanethiol -> Acetate + H+ + L-Methionine in the cytosol. O acetylhomoserine  thiol  lyase (EC 2.5.1.49), encoded by k141_66_87 or (k141_49_8 and k141_79_43). Rhea 10048, 10049; KEGG R00651; MetaNetX MNXR95634.
- H2O + L-Methionine -> 2-Oxobutanoate + Methanethiol + Ammonium in the cytosol. Methionine g lyase (EC 4.4.1.11), encoded by k141_66_87 or k141_79_43. Rhea 23800, 23801; KEGG R00654; MetaNetX MNXR101474.
- Hydrogen peroxide + L-Methionine -> H2O + L-Methionine Sulfoxide in the cytosol. Methionine oxidation (spontaneous), spontaneous (no gene). MetaNetX MNXR101479.
- L-Methionine Sulfoxide + Reduced thioredoxin -> H2O + L-Methionine + Oxidized thioredoxin in the cytosol. L-methionine-S-oxide reductase (EC 1.8.4.13, 1.8.4.14), encoded by k141_129_15 or k141_86_27 or (k141_129_15 and k141_86_27) or (k141_129_15 and k141_88_20) or (k141_86_27 and k141_94_115) or (k141_88_20 and k141_94_115). KEGG R02025; MetaNetX MNXR101484.
- Hydrogen peroxide + L-Methionine -> H2O + L-methionine-R-sulfoxide in the cytosol. Methionine oxidation 2 (spontaneous), spontaneous (no gene). MetaNetX MNXR138590.
- L-methionine-R-sulfoxide + Reduced thioredoxin -> H2O + L-Methionine + Oxidized thioredoxin in the cytosol. L-methionine-R-sulfoxide reductase (EC 1.8.4.14), encoded by k141_129_15 or k141_86_27 or (k141_129_15 and k141_86_27) or (k141_129_15 and k141_88_20) or (k141_86_27 and k141_94_115) or (k141_88_20 and k141_94_115). KEGG R07608; MetaNetX MNXR138594.
- L-Homocysteine + 5 Methyltetrahydropteroyltri L glutamate C25H36N8O12 <-> Tetrahydropteroyltri L glutamate C24H34N8O12 + L-Methionine in the cytosol. MS_1, encoded by k141_72_64.
- O Acetyl L homoserine + Hydrogen sulfide -> Acetate + H+ + L-Homocysteine in the cytosol. O acetylhomoserine  thiol  lyase (EC 2.5.1.49), encoded by k141_66_87 or k141_79_43. Rhea 27822, 27823; KEGG R01287; MetaNetX MNXR95631.
- S-Adenosyl-L-methionine + L-Homocysteine -> S-Adenosyl-L-homocysteine + H+ + L-Methionine in the cytosol. Homocysteine S-methyltransferase (EC 2.1.1.10), encoded by k141_34_83 or k141_66_60. Rhea 21820, 21821; KEGG R00650; MetaNetX MNXR100577.
- 5-Methyltetrahydrofolate + L-Homocysteine -> H+ + L-Methionine + 5,6,7,8-Tetrahydrofolate in the cytosol. Methionine synthase (EC 2.1.1.13), encoded by k141_66_60 or k141_88_6. Rhea 11172, 11173; KEGG R00946; MetaNetX MNXR101481.
- Hydrogen sulfide + O-Succinyl-L-homoserine <-> L-Homocysteine + Succinate + H+ in the cytosol. O succinylhomoserine lyase  H2S (EC 2.5.1.-, 2.5.1.48), encoded by k141_66_87 or k141_79_43. Rhea 27826, 27827; KEGG R01288; MetaNetX MNXR104382.
- Hydrogen sulfide + O-Succinyl-L-homoserine <-> H+ + L-Homocysteine + Succinate in the cytosol. O-succinylhomoserine lyase (H2S) (EC 2.5.1.-, 2.5.1.48), encoded by k141_66_87 or k141_79_43. Rhea 27826, 27827; KEGG R01288; MetaNetX MNXR104382.
- L-Cystathionine + H2O -> L-Homocysteine + Ammonium + Pyruvate in the cytosol. Cystathionine b-lyase (EC 4.4.1.8), encoded by k141_2_43 or k141_66_87 or k141_79_43 or k141_94_39. Rhea 13965, 13966; KEGG R01286; MetaNetX MNXR96469.
- L-Cysteine + O-Succinyl-L-homoserine -> L-Cystathionine + H+ + Succinate in the cytosol. O-succinylhomoserine lyase (L-cysteine) (EC 2.5.1.48), encoded by k141_66_87 or k141_79_43. Rhea 20397, 20398; KEGG R03260; MetaNetX MNXR104380.
- Acetyl-CoA + L-Homoserine -> O Acetyl L homoserine + Coenzyme A in the cytosol. Homoserine O trans acetylase (EC 2.3.1.31), encoded by k141_101_107 or k141_66_87. Rhea 13701, 13702; KEGG R01776; MetaNetX MNXR100736.
- L-Homoserine + Succinyl-CoA -> Coenzyme A + O-Succinyl-L-homoserine in the cytosol. Homoserine O-succinyltransferase (EC 2.3.1.46), encoded by k141_101_107. Rhea 22008, 22009; KEGG R01777; MetaNetX MNXR100741.
- H2O + O-Succinyl-L-homoserine -> 2-Oxobutanoate + H+ + Ammonium + Succinate in the cytosol. O succinylhomoserine lyase  elimination   reversible (EC 2.5.1.48, 4.2.99.9), encoded by k141_66_87 or k141_79_43. KEGG R00999; MetaNetX MNXR104384.

Genes: k141_131_119, k141_69_238, k141_66_87, k141_49_8, k141_79_43, k141_47_80, k141_2_43, k141_94_39, k141_69_37, k141_77_32, k141_34_83, k141_66_60, k141_101_107, k141_14_12, k141_88_6, k141_129_15, k141_86_27, k141_88_20, k141_94_115, k141_72_64